bg11-EX_photon_e:706.676-6_a_sunrise_30Context_Model (extrevaro/e-merlin): Peptidoglycan biosynthesis
Organism: an organism or community that the file does not name
3 reactions and 4 genes.
The model file names no subsystems; reactions are grouped by the subsystem or pathway that their identifiers have in BiGG, VMH, KEGG or MetaCyc, so a group may be only a fragment of its pathway.

reaction | equation | compartment | EC | gene rule | PMID
UDP-N-acetylmuramoyl-L-alanyl-D-glutamyl-L-lysyl-D-alanyl-D-alanine synthetase (gamma-glutamate) | ATP C10H12N5O13P3 + D-Alanyl-D-alanine + Reduced ferredoxin + UDP-N-acetylmuramoyl-L-alanyl-gamma-D-glutamyl-L-lysine -> ADP C10H12N5O10P2 + Phosphate + Oxidized ferredoxin + UDP-N-acetylmuramoyl-L-alanyl-gamma-D-glutamyl-L-lysyl-D-alanyl-D-alanine | cytosol | - | SGL_RS10140 | -
Peptidoglycan subunit synthesis Synechocystis sp. PCC6803 | Undecaprenyl-diphospho-N-acetylmuramoyl-(N-acetylglucosamine)-L-ala-D-glu-meso-2,6-diaminopimeloyl-D-ala-D-ala -> H+ + Peptidoglycan subunit of Synechocystis sp. PCC8603 + Undecaprenyl diphosphate | cytosol | - | SGL_RS04790 or SGL_RS05320 | -
Flypase | Peptidoglycan subunit of Synechocystis sp. PCC8603 [cytosol] -> Peptidoglycan subunit of Synechocystis sp. PCC8603 [periplasm] | several | - | SGL_RS14090 | -

Genes: SGL_RS14090, SGL_RS10140, SGL_RS04790, SGL_RS05320